Starch and sucrose metabolism in Subdoligranulum variabile
Subsystem of Subdoligranulum_variabile (ChildrenGutMicrobialGEMs), a genome-scale metabolic model of Subdoligranulum variabile. It holds 8 reactions.

- Maltose ⇌ TRHL in the cytosol. Maltose alpha-D-glucosylmutase (EC 5.4.99.16), no gene assigned.
- H+ + Phosphate + Sucrose ⇌ Glucose-1-phosphate + D-Fructose in the cytosol. Sucrose:orthophosphate alpha-D-glucosyltransferase (EC 2.4.1.7), no gene assigned.
- H2O + 6-Phosphosucrose ⇌ D-Fructose + D-glucose-6-phosphate in the cytosol. Sucrose 6-phosphate fructohydrolase (EC 3.2.1.26), no gene assigned.
- ATP + Glucose-1-phosphate ⇌ PPi + ADPglucose in the cytosol. ATP:alpha-D-glucose-1-phosphate adenyltransferase (EC 2.7.7.27), no gene assigned.
- H2O + maltose-6-phosphate → D-Glucose + D-glucose-6-phosphate in the cytosol. Maltose-6'-phosphate 6-phosphoglucohydrolase (EC 3.2.1.122), no gene assigned.
- H2O + CELB → 2 D-Glucose in the cytosol. 1,4-beta-D-Glucan glucohydrolase (EC 3.2.1.21), no gene assigned.
- H2O + CELB → 2 beta-D-Glucose in the cytosol. beta-D-Glucoside glucohydrolase (EC 3.2.1.21), no gene assigned.
- H2O + Maltose → 2 D-Glucose in the cytosol. alpha-D-Glucoside glucohydrolase (EC 3.2.1.20), no gene assigned.